Other Amino Acid Metabolism in an organism or community that the file does not name
Subsystem of rsol (cdanielmachado/carveme), a genome-scale metabolic model of an organism or community that the file does not name. It holds 4 reactions and 5 genes.
The model file names no subsystems; reactions are grouped by the subsystem or pathway that their identifiers have in BiGG, VMH, KEGG or MetaCyc, so a group may be only a fragment of its pathway.

1. Choline dehydrogenase, EC 1.1.1.1
   Choline + NAD+ => Betaine aldehyde + H+ + NADH  (cytosol)
   Genes: WP_011003228.1

2. D amino acid oxidase, EC 1.4.3.3
   D-Alanine + H2O + O2 => Hydrogen peroxide + Ammonium + Pyruvate  (cytosol)
   Genes: WP_011004836.1

3. G glutamyltransferase, EC 2.3.2.2
   L-Alanine + Reduced glutathione => Cys-Gly + 5 L Glutamyl L alanine  (cytosol)
   Genes: WP_086004982.1 or (WP_011002827.1 and WP_043876648.1)

4. NH4OH dissociation
   H+ + Ammonium hydroxide <=> H2O + Ammonium  (cytosol)

Genes: WP_011003228.1, WP_011004836.1, WP_086004982.1, WP_011002827.1, WP_043876648.1